1512.95 (emmamglass/ProbioticsAndWomensHealth): Monoterpenoid biosynthesis
Organism: [Clostridium] symbiosum
4 reactions and 1 gene.
The model file names no subsystems; reactions are grouped by the subsystem or pathway that their identifiers have in BiGG, VMH, KEGG or MetaCyc, so a group may be only a fragment of its pathway.

reaction | equation | compartment | EC | gene rule | PMID
rxn01786_c: (-)-Limonene,NADPH:oxygen oxidoreductase (6-hydroxylating) | Limonene + NADPH + O2 + H+ -> (-)-trans-Carveol + H2O + NADP | cytosol | 1.14.13.48 | ag:AAC25032 | -
rxn19263_c: Carveol Dehydrogenase | NADP + (-)-trans-Carveol <-> Carvol + NADPH + H+ | cytosol | 1.1.1.243 | ag:AAC25032 | -
rxn01788_c: (-)-Limonene,NADPH:oxygen oxidoreductase (7-hydroxylating) | NADPH + O2 + H+ + Limonene -> Perillyl alcohol + H2O + NADP | cytosol | 1.14.13.49 | ag:AAC25032 | -
rxn01467_c: Geranyl-Diphosphate Diphosphate-Lyase [Cyclizing, (-)-Endo-Fenchol-Forming] | H2O + Geranyldiphosphate <-> Fenchyl alcohol + PPi + H+ | cytosol | 4.2.3.10 | - | -